Carbohydrates and related molecules in an organism or community that the file does not name
Subsystem of NT5045 (franciscozorrilla/melanie_screen_GEMs), a genome-scale metabolic model of an organism or community that the file does not name. It holds 5 reactions and 4 genes.
The model file names no subsystems; reactions are grouped by the subsystem or pathway that their identifiers have in BiGG, VMH, KEGG or MetaCyc, so a group may be only a fragment of its pathway.

- Starch => Dextrin in the extracellular space. Alpha amylase (EC 3.2.1.1), encoded by NZ_NNSR01000063_1_55.
- ATP + 2-Inosose => ADP + Dihydroxyacetone phosphate + 2 H+ + Malonate semialdehyde in the cytosol. Inositol catabolic reactions  lumped, encoded by NZ_NNSR01000049_1_10.
- 2-Methylcitrate <=> Methylisocitrate in the cytosol. Methyl cis aconitase, no gene assigned.
- 2 H2O + Dextrin => 2 D-Glucose in the cytosol. Maltodextrin glucosidase  dextrin, encoded by NZ_NNSR01000073_1_94.
- Beta D glucose 6 phosphate <=> Beta D Glucose 1 phosphate in the cytosol. B phosphoglucomutase (EC 5.4.2.6), encoded by NZ_NNSR01000073_1_209.

Genes: NZ_NNSR01000063_1_55, NZ_NNSR01000049_1_10, NZ_NNSR01000073_1_94, NZ_NNSR01000073_1_209